Achromobacter xylosoxidans GCA_032703345.1 (cristalzucsd/Achromobacter_xylosoxidans): Alternate Carbon Metabolism
Organism: Achromobacter xylosoxidans
167 reactions and 149 genes.
The model file names no subsystems; reactions are grouped by the subsystem or pathway that their identifiers have in BiGG, VMH, KEGG or MetaCyc, so a group may be only a fragment of its pathway.

- Alpha-D-Ribose 1-phosphate <-> Alpha-D-Ribose 5-phosphate in the cytoplasm. Phosphopentomutase (EC 5.4.2.7, 5.4.2.2), encoded by G_WOB72041__46__1 [WOB72041.1] or G_WOB73030__46__1 [WOB73030.1].
- Alpha-D-Ribose 5-phosphate + H2O -> D-Ribose + Phosphate in the cytoplasm. Ribose 5-phosphate phosphatase, encoded by G_WOB71080__46__1 [WOB71080.1].
- D-Ribose + ATP -> Alpha-D-Ribose 5-phosphate + H+ + ADP in the cytoplasm. Ribokinase (EC 2.7.1.15), encoded by G_WOB74880__46__1 [WOB74880.1].
- D-Ribulose 5-phosphate <-> D-Arabinose 5-phosphate in the cytoplasm. Arabinose-5-phosphate isomerase (EC 5.3.1.13), encoded by G_WOB73572__46__1 [WOB73572.1].
- NADP+ + H2O + Acetaldehyde -> Acetate + 2 H+ + NADPH in the cytoplasm. Aldehyde dehydrogenase (acetaldehyde, NADP) (EC 1.2.1.4, 1.2.1.-, 1.2.1.5), encoded by G_WOB72963__46__1 [WOB72963.1] or G_WOB76725__46__1 [WOB76725.1] or G_WOB73854__46__1 [WOB73854.1].
- L-Rhamnose <-> L-Rhamnulose in the cytoplasm. L-rhamnose isomerase (EC 5.3.1.14), no gene assigned.
- ATP + L-Rhamnulose -> H+ + ADP + L-Rhamnulose 1-phosphate in the cytoplasm. Rhamnulokinase (EC 2.7.1.5), no gene assigned.
- L-Rhamnulose 1-phosphate <-> Dihydroxyacetone phosphate + L-Lactaldehyde in the cytoplasm. Rhamnulose-1-phosphate aldolase (EC 4.1.2.19), encoded by G_WOB71824__46__1 [WOB71824.1].
- D-Tagatose 1,6-biphosphate <-> Dihydroxyacetone phosphate + Glyceraldehyde 3-phosphate in the cytoplasm. Tagatose-bisphosphate aldolase (EC 4.1.2.40), encoded by G_WOB72563__46__1 [WOB72563.1].
- L-Fuculose 1-phosphate <-> Dihydroxyacetone phosphate + L-Lactaldehyde in the cytoplasm. L-fuculose 1-phosphate aldolase (EC 4.1.2.17), encoded by G_WOB73498__46__1 [WOB73498.1].
- Dihydroxyacetone phosphate + H2O -> Phosphate + Dihydroxyacetone in the cytoplasm. Alkaline phosphatase (EC 3.1.3.2, 3.1.3.1), encoded by G_WOB72095__46__1 [WOB72095.1].
- Phosphoenolpyruvate + Dihydroxyacetone -> Dihydroxyacetone phosphate + Pyruvate in the cytoplasm. Dihydroxyacetone phosphotransferase (EC 2.7.1.121), encoded by G_WOB76025__46__1 [WOB76025.1].
- Glycerol 3-phosphate + NADP+ <-> Dihydroxyacetone phosphate + H+ + NADPH in the cytoplasm. Glycerol-3-phosphate dehydrogenase (NADP) (EC 1.1.1.94), encoded by G_WOB73528__46__1 [WOB73528.1].
- Methylisocitrate <-> Succinate + Pyruvate in the cytoplasm. Methylisocitrate lyase (EC 4.1.3.30), encoded by G_WOB75436__46__1 [WOB75436.1] or G_WOB75436__46__1 [WOB75436.1].
- 2-dehydro-3-deoxy-D-arabinonate <-> Pyruvate + Glycolaldehyde in the cytoplasm. 2-dehydro-3-deoxy-D-arabinonate Aldolase, encoded by G_WOB72169__46__1 [WOB72169.1].
- 2-dehydro-3-deoxy-L-rhamnonate <-> L-Lactaldehyde + Pyruvate in the cytoplasm. 2-keto-3-deoxy-L-rhamnonate aldolase, encoded by G_WOB71659__46__1 [WOB71659.1].
- H+ + L-Lactaldehyde + NADH <-> NAD+ + (S)-Propane-1,2-diol in the cytoplasm. Lacaldehyde reductase (S-propane-1,2-diol forming) (EC 1.1.1.77), encoded by G_WOB73854__46__1 [WOB73854.1].
- NAD+ + L-Lactaldehyde + H2O -> 2 H+ + L-Lactate + NADH in the cytoplasm. Lactaldehyde dehydrogenase (EC 1.2.1.22), encoded by G_WOB72268__46__1 [WOB72268.1] or G_WOB74258__46__1 [WOB74258.1] or G_WOB74258__46__1 [WOB74258.1] or G_WOB74258__46__1 [WOB74258.1] or G_WOB75561__46__1 [WOB75561.1] or G_WOB76012__46__1 [WOB76012.1] or G_WOB73279__46__1 [WOB73279.1] or G_WOB73855__46__1 [WOB73855.1].
- H+ + L-Lactaldehyde + NADPH -> NADP+ + (S)-Propane-1,2-diol in the cytoplasm. Lacaldehyde reductase (S-propane-1,2-diol forming), encoded by G_WOB72528__46__1 [WOB72528.1] or G_WOB76691__46__1 [WOB76691.1].
- 2-Dehydro-3-deoxy-D-galactonate 6-phosphate <-> Glyceraldehyde 3-phosphate + Pyruvate in the cytoplasm. 2-dehydro-3-deoxy-6-phosphogalactonate aldolase (EC 4.1.2.21, 4.1.2.55), encoded by G_WOB73291__46__1 [WOB73291.1].
- Glyceraldehyde 3-phosphate + H2O -> D-Glyceraldehyde + Phosphate in the cytoplasm. Glyceraldehyde-3-phosphate phosphatase, encoded by G_WOB71080__46__1 [WOB71080.1].
- D-Glyceraldehyde + H+ + NADH <-> NAD+ + Glycerol in the cytoplasm. Alcohol dehydrogenase (glycerol) (EC 1.1.1.72, 1.1.1.21), encoded by G_WOB72528__46__1 [WOB72528.1].
- ATP + Glycerol -> H+ + Glycerol 3-phosphate + ADP in the cytoplasm. Glycerol kinase (EC 2.7.1.30), encoded by G_WOB74495__46__1 [WOB74495.1] or G_WOB71484__46__1 [WOB71484.1].
- Glycerol 3-phosphate + H2O -> Phosphate + Glycerol in the cytoplasm. Glycerol-3-phosphatase (EC 3.1.3.2, 3.1.3.21), encoded by G_WOB72095__46__1 [WOB72095.1].
- NAD+ + Glycerol -> H+ + Dihydroxyacetone + NADH in the cytoplasm. Glycerol dehydrogenase (EC 1.1.1.6), encoded by G_WOB71988__46__1 [WOB71988.1].
- Propanoyl-CoA + Succinate -> Propionate (n-C3:0) + Succinyl-CoA in the cytoplasm. Propanoyl-CoA: succinate CoA-transferase (EC 2.8.3.1), encoded by G_WOB72380__46__1 [WOB72380.1].
- ATP + Propionate (n-C3:0) + CoA -> ADP + Phosphate + Propanoyl-CoA in the cytoplasm. Acetate-CoA ligase (ADP-forming) (EC 6.2.1.13), encoded by G_WOB75396__46__1 [WOB75396.1] or G_WOB75393__46__1 [WOB75393.1].
- Phosphate + Propanoyl-CoA -> Propanoyl phosphate + CoA in the cytoplasm. Phosphate acetyltransferase (EC 2.3.1.8, 2.3.1.222), encoded by G_WOB70983__46__1 [WOB70983.1] or G_WOB72603__46__1 [WOB72603.1].
- Propanoyl phosphate + ADP <-> ATP + Propionate (n-C3:0) in the cytoplasm. Propionate kinase (EC 2.7.2.15), encoded by G_WOB72604__46__1 [WOB72604.1].
- Propanoyl-CoA + NADP+ <-> H+ + NADPH + Propenoyl-CoA in the cytoplasm. Propanoyl-CoA:NADP+ 2-oxidoreductase (EC 1.3.1.-, 1.3.1.84), encoded by G_WOB72528__46__1 [WOB72528.1].
- Propanoyl-CoA + H2O + Oxaloacetate -> H+ + 2-Methylcitrate + CoA in the cytoplasm. 2-methylcitrate synthase (EC 2.3.3.5), encoded by G_WOB75435__46__1 [WOB75435.1].
- 2-Methylcitrate -> Cis-2-Methylaconitate + H2O in the cytoplasm. 2-methylcitrate dehydratase (EC 4.2.1.79), encoded by G_WOB75434__46__1 [WOB75434.1].
- Cis-2-Methylaconitate + H2O <-> Methylisocitrate in the cytoplasm. 2-methylisocitrate dehydratase (EC 4.2.1.99), encoded by G_WOB75434__46__1 [WOB75434.1] or G_WOB73126__46__1 [WOB73126.1] or G_WOB73126__46__1 [WOB73126.1].
- D-Mannonate -> 2-Dehydro-3-deoxy-D-gluconate + H2O in the cytoplasm. D-mannonate hydrolyase (EC 4.2.1.8), encoded by G_WOB74465__46__1 [WOB74465.1].
- 2-Dehydro-3-deoxy-D-gluconate + ATP -> H+ + ADP + 2-Dehydro-3-deoxy-D-gluconate 6-phosphate in the cytoplasm. 2-dehydro-3-deoxygluconokinase (EC 2.7.1.45, 2.7.1.178), encoded by G_WOB74928__46__1 [WOB74928.1].
- D-Mannose 1-phosphate <-> D-Mannose 6-phosphate in the cytoplasm. Phosphomannomutase (EC 5.4.2.8), encoded by G_WOB72041__46__1 [WOB72041.1] or G_WOB73030__46__1 [WOB73030.1].
- D-Mannose 6-phosphate <-> D-Fructose 6-phosphate in the cytoplasm. Mannose-6-phosphate isomerase (EC 5.3.1.8), encoded by G_WOB76054__46__1 [WOB76054.1] or G_WOB72046__46__1 [WOB72046.1].
- NAD+ + D-Sorbitol 6-phosphate <-> H+ + D-Fructose 6-phosphate + NADH in the cytoplasm. Sorbitol-6-phosphate dehydrogenase (EC 1.1.1.140), encoded by G_WOB71991__46__1 [WOB71991.1].
- Allulose 6-phosphate <-> D-Fructose 6-phosphate in the cytoplasm. Allulose 6-phosphate epimerase (EC 5.1.3.-), encoded by G_WOB74265__46__1 [WOB74265.1].
- H2O + D-Fructose 6-phosphate -> D-Fructose + Phosphate in the cytoplasm. D-fructose 6-phosphate phosphatase, encoded by G_WOB71080__46__1 [WOB71080.1].
- D-Glucose <-> D-Fructose in the cytoplasm. Xylose isomerase (EC 5.3.1.5), no gene assigned.
- D-Fructose + ATP -> H+ + ADP + D-Fructose 6-phosphate in the cytoplasm. Hexokinase (D-fructose:ATP) (EC 2.7.1.1, 2.7.1.4), no gene assigned.
- H2O + D-Mannose 6-phosphate -> Phosphate + D-Mannose in the cytoplasm. Mannose 6-phosphate phosphatase, encoded by G_WOB71080__46__1 [WOB71080.1].
- UDPglucose <-> UDPgalactose in the cytoplasm. UDPglucose 4-epimerase (EC 5.1.3.2), encoded by G_WOB72039__46__1 [WOB72039.1] or G_WOB73020__46__1 [WOB73020.1] or G_WOB73278__46__1 [WOB73278.1].
- NAD+ + Cis-3-(3-carboxyethyl)-3,5-cyclohexadiene-1,2-diol -> H+ + 3-(2,3-Dihydroxyphenyl)propanoate + NADH in the cytoplasm. 2,3-dihydroxyphenylpropionate dehydrogenase (EC 1.3.1.87), encoded by G_WOB73424__46__1 [WOB73424.1].
- NAD+ + Cis-3-(3-carboxyethenyl)-3,5-cyclohexadiene-1,2-diol -> H+ + 2,3-dihydroxicinnamic acid + NADH in the cytoplasm. 2,3-dihydroxycinnamate dehydrogenase (EC 1.3.1.87), encoded by G_WOB73424__46__1 [WOB73424.1].
- 2-Phosphoglycolate + H2O -> Glycolate + Phosphate in the cytoplasm. Phosphoglycolate phosphatase (EC 3.1.3.18), encoded by G_WOB74264__46__1 [WOB74264.1].
- Glycolate + 2-Demethylmenaquinone 8 -> Glyoxylate + 2-Demethylmenaquinol 8 in the cytoplasm. Glycolate oxidase, encoded by G_WOB75687__46__1 [WOB75687.1] and G_WOB75685__46__1 [WOB75685.1] and G_WOB75686__46__1 [WOB75686.1].
- Glycolate + Ubiquinone-8 -> Glyoxylate + Ubiquinol-8 in the cytoplasm. Glycolate oxidase, encoded by G_WOB75687__46__1 [WOB75687.1] and G_WOB75685__46__1 [WOB75685.1] and G_WOB75686__46__1 [WOB75686.1].
- Adenosine + H2O -> D-Ribose + Adenine in the cytoplasm. Adenosine hydrolase (EC 3.2.2.8, 3.2.2.7, 3.2.2.1), encoded by G_WOB73425__46__1 [WOB73425.1].
- D-Glucose 1-phosphate <-> D-Glucose 6-phosphate in the cytoplasm. Phosphoglucomutase (EC 5.4.2.2, 5.4.2.8, 5.4.2.5), encoded by G_WOB72041__46__1 [WOB72041.1] or G_WOB73030__46__1 [WOB73030.1].
- D-Fructose 1-phosphate + ATP -> H+ + ADP + D-Fructose 1,6-bisphosphate in the cytoplasm. Fructose-1-phosphate kinase (EC 2.7.1.56), no gene assigned.
- H2O + Alpha,alpha'-Trehalose 6-phosphate -> Phosphate + Trehalose in the cytoplasm. Trehalose-phosphatase (EC 3.1.3.12), encoded by G_WOB72604__46__1 [WOB72604.1].
- H+ + 2,5-diketo-D-gluconate + NADPH -> 2-Dehydro-L-gulonate + NADP+ in the cytoplasm. 2,5-diketo-D-gluconate reductase, encoded by G_WOB72846__46__1 [WOB72846.1] or G_WOB76069__46__1 [WOB76069.1].
- H+ + 2-Dehydro-L-gulonate + NADPH -> D-Gluconate + NADP+ in the cytoplasm. 2-Dehydro-L-gulonate reductase to gluconate (NADPH), encoded by G_WOB71255__46__1 [WOB71255.1].
- ATP + D-Gluconate -> H+ + ADP + 6-Phospho-D-gluconate in the cytoplasm. Gluconokinase (EC 2.7.1.12), no gene assigned.
- 6-Phospho-D-gluconate + H2O -> Phosphate + D-Gluconate in the cytoplasm. Phosphogluconate phosphatase, encoded by G_WOB72782__46__1 [WOB72782.1].
- NAD+ + D-Gluconate <-> H+ + 5-Dehydro-D-gluconate + NADH in the cytoplasm. 5-keto-D-gluconate 5-reductase, encoded by G_WOB73964__46__1 [WOB73964.1] or G_WOB75195__46__1 [WOB75195.1].
- H+ + 5-Dehydro-D-gluconate + NADPH -> D-Gluconate + NADP+ in the cytoplasm. 5-dehydro-D-gluconate reductase (EC 1.1.1.69), encoded by G_WOB73964__46__1 [WOB73964.1].
- H+ + 5-Dehydro-D-gluconate + NADPH -> L-Idonate + NADP+ in the cytoplasm. L-indonate 5-dehydrogenase (NADP) (EC 1.1.1.264), encoded by G_WOB74461__46__1 [WOB74461.1].
- H+ + 5-Dehydro-D-gluconate + NADH <-> L-Idonate + NAD+ in the cytoplasm. L-idonate 5-dehydrogenase (EC 1.1.1.264, 1.1.1.366), encoded by G_WOB74461__46__1 [WOB74461.1].
- H+ + 2-Dehydro-L-gulonate + NADH -> NAD+ + D-Gluconate in the cytoplasm. 2-Dehydro-L-gulonate reductase to gluconate (NADH), encoded by G_WOB71255__46__1 [WOB71255.1].
- H+ + 2-Dehydro-L-gulonate + NADPH -> L-Idonate + NADP+ in the cytoplasm. 2-dehydro-L-gulonate reductase (NADPH), encoded by G_WOB71255__46__1 [WOB71255.1].
- H+ + 2-Dehydro-L-gulonate + NADH -> L-Idonate + NAD+ in the cytoplasm. 2-dehydro-L-gulonate reductase (NADH), encoded by G_WOB71255__46__1 [WOB71255.1].
- L-Arabinose <-> L-Ribulose in the cytoplasm. L-arabinose isomerase (EC 5.3.1.4, 5.3.1.5), no gene assigned.
- ATP + L-Ribulose -> H+ + ADP + L-Ribulose 5-phosphate in the cytoplasm. L-ribulokinase (L-ribulose) (EC 2.7.1.16), no gene assigned.
- L-Ribulose 5-phosphate <-> D-Xylulose 5-phosphate in the cytoplasm. L-ribulose-phosphate 4-epimerase (EC 5.1.3.4), encoded by G_WOB76213__46__1 [WOB76213.1].
- L-ascorbate-6-phosphate + H2O -> 3-keto-L-gulonate-6-phosphate + H+ in the cytoplasm. L-ascorbate 6-phosphate lactonase (EC 3.1.1.-), no gene assigned.
- 3-keto-L-gulonate-6-phosphate + H+ -> L-Xylulose 5-phosphate + CO2 in the cytoplasm. 3-keto-L-gulonate 6-phosphate decarboxylase (EC 4.1.1.85), no gene assigned.
- L-Xylulose 5-phosphate -> L-Ribulose 5-phosphate in the cytoplasm. L-xylulose 5-phosphate 3-epimerase (EC 5.-.-.-, 5.1.3.22), no gene assigned.
- H2O + 2-Hydroxy-6-oxonona-2,4-diene-1,9-dioate -> H+ + Succinate + 2-Oxopent-4-enoate in the cytoplasm. 2-hydroxy-6-ketonona-2,4-dienedioic acid hydrolase (EC 3.7.1.14), encoded by G_WOB73447__46__1 [WOB73447.1].
- H2O + 2-Oxopent-4-enoate -> 4-Hydroxy-2-oxopentanoate in the cytoplasm. 2-oxopent-4-enoate hydratase (EC 4.2.1.80), encoded by G_WOB71658__46__1 [WOB71658.1].
- 2(alpha-D-Mannosyl-6-phosphate)-D-glycerate + H2O -> (R)-Glycerate + D-Mannose 6-phosphate in the cytoplasm. 2-O-alpha-mannosyl-6-phosphate-D-glycerate hydrolase (EC 3.2.1.170), encoded by G_WOB72982__46__1 [WOB72982.1].
- H+ + 2-Hydroxy-3-oxopropanoate + NADH <-> NAD+ + (R)-Glycerate in the cytoplasm. Tartronate semialdehyde reductase (EC 1.1.1.60), encoded by G_WOB74759__46__1 [WOB74759.1].
- N-Acetyl-D-mannosamine 6-phosphate <-> N-Acetyl-D-glucosamine 6-phosphate in the cytoplasm. N-acetylmannosamine 6-phosphate epimerase (EC 5.1.3.9), encoded by G_WOB74318__46__1 [WOB74318.1].
- N-Acetyl-D-glucosamine 6-phosphate + H2O -> Acetate + D-Glucosamine 6-phosphate in the cytoplasm. N-acetylglucosamine-6-phosphate deacetylase (EC 3.5.1.25), no gene assigned.
- H2O + D-Glucosamine 6-phosphate -> Ammonium + D-Fructose 6-phosphate in the cytoplasm. Glucosamine-6-phosphate deaminase (EC 3.5.99.6), no gene assigned.
- 2-Oxoglutarate + O2 + Taurine -> H+ + Sulfite + Aminoacetaldehyde + Succinate + CO2 in the cytoplasm. Taurine dioxygenase (EC 1.14.11.17), encoded by G_WOB73889__46__1 [WOB73889.1].
- N-Acetylneuraminate -> N-Acetyl-D-mannosamine + Pyruvate in the cytoplasm. N-Acetylneuraminate lyase (EC 4.1.3.3), encoded by G_WOB72169__46__1 [WOB72169.1].
- NAD+ + D-Malate -> Pyruvate + NADH + CO2 in the cytoplasm. Malate decarboxylating oxidoreductase (decarboxylating) (EC 1.1.1.83), encoded by G_WOB75815__46__1 [WOB75815.1].
- Alpha-D-Ribose 1-phosphate + ATP -> H+ + D-Ribose 1,5-bisphosphate + ADP in the cytoplasm. Ribose 1-phosphokinase, no gene assigned.
- ATP + 3-Dehydro-L-gulonate -> 3-keto-L-gulonate-6-phosphate + H+ + ADP in the cytoplasm. 3-keto-L-gulonate kinase (EC 2.7.1.53), encoded by G_WOB74495__46__1 [WOB74495.1].
- D-Allose + ATP -> H+ + ADP + D-Allose 6-phosphate in the cytoplasm. Allose kinase (EC 2.7.1.55), encoded by G_WOB74829__46__1 [WOB74829.1].
- D-Allose 6-phosphate <-> Allulose 6-phosphate in the cytoplasm. Allose 6-phosphate isomerase (EC 5.3.1.6), encoded by G_WOB75781__46__1 [WOB75781.1].
- H2O + Glycerol 2-phosphate -> Glycerol + Phosphate in the periplasm. Glycerol 2-phosphate phosphatase (periplasmic) (EC 3.1.3.19), encoded by G_WOB75604__46__1 [WOB75604.1].
- NADP+ + H2O + Propanal -> 2 H+ + Propionate (n-C3:0) + NADPH in the cytoplasm. Aldehyde dehydrogenase (propanal, NADP), encoded by G_WOB72963__46__1 [WOB72963.1] or G_WOB74258__46__1 [WOB74258.1] or G_WOB74258__46__1 [WOB74258.1] or G_WOB74258__46__1 [WOB74258.1] or G_WOB75561__46__1 [WOB75561.1] or G_WOB76012__46__1 [WOB76012.1] or G_WOB76285__46__1 [WOB76285.1] or G_WOB73279__46__1 [WOB73279.1] or G_WOB73855__46__1 [WOB73855.1].
- 2-Oxobutanoate + CoA -> Propanoyl-CoA + Formate in the cytoplasm. 2-Oxobutanoate formate lyase (EC 2.3.1.54), no gene assigned.
- Oxalate + Formyl-CoA(4-) <-> Oxalyl-CoA + Formate in the cytoplasm. Formyl-CoA Transferase (EC 2.8.3.16), encoded by G_WOB74321__46__1 [WOB74321.1].
- H+ + Oxalyl-CoA -> Formyl-CoA(4-) + CO2 in the cytoplasm. Oxalyl-CoA decarboxylase (EC 4.1.1.8), encoded by G_WOB74797__46__1 [WOB74797.1].
- 6-Phospho-beta-D-glucosyl-(1,4)-D-glucose + H2O -> D-Glucose + D-Glucose 6-phosphate in the cytoplasm. 6-phospho-beta-glucosidase, no gene assigned.
- Acetyl-CoA + D-Glucose <-> 6-Acetyl-D-glucose + CoA in the cytoplasm. D-glucose O-acetyltransferase (EC 2.3.1.79), encoded by G_WOB76523__46__1 [WOB76523.1].
- NAD+ + L-Galactonate -> H+ + D-Tagaturonate + NADH in the cytoplasm. L-galactonate oxidoreductase (EC 1.1.1.), encoded by G_WOB72528__46__1 [WOB72528.1] or G_WOB74461__46__1 [WOB74461.1] or G_WOB76691__46__1 [WOB76691.1].
- ATP + L-Xylulose -> H+ + L-Xylulose 5-phosphate + ADP in the cytoplasm. L-xylulokinase (EC 2.7.1.53), encoded by G_WOB74495__46__1 [WOB74495.1].
- Cyclic diguanosine monophosphate + H2O -> H+ + 5-Phosphoguanylyl(3->5)guanosine in the cytoplasm. 3,5-cyclic-nucleotide phosphodiesterase, encoded by G_WOB77143__46__1 [WOB77143.1] or G_WOB76192__46__1 [WOB76192.1] or G_WOB72796__46__1 [WOB72796.1] or G_WOB74530__46__1 [WOB74530.1].
- D-Xylonate <-> H2O + 2-dehydro-3-deoxy-D-arabinonate in the cytoplasm. D-xylonate dehydratase, encoded by G_WOB74767__46__1 [WOB74767.1].
- 1-O-methyl-Beta-D-glucuronate + H2O -> D-Glucuronate + Methanol in the cytoplasm. 1-O-Methyl-Beta-D-glucuronidase, no gene assigned.
- D-Glucuronate <-> D-Fructuronate in the cytoplasm. Glucuronate isomerase (D-glucuronate) (EC 5.3.1.12), no gene assigned.
- NAD+ + D-Mannonate <-> H+ + D-Fructuronate + NADH in the cytoplasm. Mannonate oxidoreductase (EC 1.1.1.57), encoded by G_WOB74466__46__1 [WOB74466.1] or G_WOB72973__46__1 [WOB72973.1].
- O2 + Myo-Inositol <-> H+ + D-Glucuronate + H2O in the cytoplasm. Myo-Inositol:oxygen oxidoreductase (EC 1.13.99.1), no gene assigned.
- Glycerol 2-phosphate + H2O -> Phosphate + Glycerol in the cytoplasm. Glycerol-2-phosphate phosphatase (EC 3.1.3.19), encoded by G_WOB72132__46__1 [WOB72132.1].
- NAD+ + Cholate c -> H+ + 3?,12?-dihydroxy-7-oxo-5?-cholan-24-oate + NADH in the cytoplasm. 7-?-hydroxysteroid dehydrogenase, encoded by G_WOB73424__46__1 [WOB73424.1].
- Diacetylchitobiose-6-phosphate + H2O -> Acetate + N-monoacetylchitobiose 6'-phosphate in the cytoplasm. Chito-oligosaccharide mono-deacetylase, encoded by G_WOB75451__46__1 [WOB75451.1] or G_WOB73675__46__1 [WOB73675.1].
- H+ + Curcumin + NADPH -> NADP+ + Dihydrocurcumin in the cytoplasm. NADPH-dependent curcumin reductase, encoded by G_WOB76510__46__1 [WOB76510.1].
- H+ + NADPH + Dihydrocurcumin -> NADP+ + Tetrahydrocurcumin in the cytoplasm. NADPH-dependent dihydrocurcumin reductase, encoded by G_WOB76510__46__1 [WOB76510.1].
- FAD + Isovaleryl-CoA -> FADH2 + 3-Methylbut-2-enoyl-CoA in the cytoplasm. 3-Methylbutanoyl-CoA:(acceptor) 2,3-oxidoreductase (EC 1.3.8.4, 1.3.8.7, 1.3.99.10), encoded by G_WOB74031__46__1 [WOB74031.1].
- H2O + 2-hydroxy-6-ketononatrienedioate -> H+ + Fumarate + 2-Oxopent-4-enoate in the cytoplasm. 2-hydroxy-6-ketononotrienedioate hydrolase (EC 3.7.1.14), no gene assigned.
- 2 Reduced glutathione + 2-hydroxyethyldisulfide -> 2 Mercaptoethanol + Oxidized glutathione in the cytoplasm. 2-hydroxyethyldisulfide reductase, encoded by G_WOB76479__46__1 [WOB76479.1].
- H2O + 3-Phosphohydroxypyruvate -> Phosphate + Hydroxypyruvate in the cytoplasm. 3-phosphohydroxypyruvate phosphatase, encoded by G_WOB75550__46__1 [WOB75550.1].
- H+ + Hydroxypyruvate + NADPH -> NADP+ + (R)-Glycerate in the cytoplasm. Hydroxypyruvate reductase (NADPH) (EC 1.1.1.79, 1.1.1.81), encoded by G_WOB73925__46__1 [WOB73925.1] or G_WOB74270__46__1 [WOB74270.1] or G_WOB74418__46__1 [WOB74418.1] or G_WOB74437__46__1 [WOB74437.1] or G_WOB74756__46__1 [WOB74756.1] or G_WOB76158__46__1 [WOB76158.1] or G_WOB76733__46__1 [WOB76733.1] or G_WOB71255__46__1 [WOB71255.1] or G_WOB71648__46__1 [WOB71648.1] or G_WOB71700__46__1 [WOB71700.1].
- H+ + Hydroxypyruvate + NADH -> NAD+ + (R)-Glycerate in the cytoplasm. Hydroxypyruvate reductase (NADH) (EC 1.1.1.26, 1.1.1.29, 1.1.1.81), encoded by G_WOB73925__46__1 [WOB73925.1] or G_WOB74270__46__1 [WOB74270.1] or G_WOB74418__46__1 [WOB74418.1] or G_WOB74437__46__1 [WOB74437.1] or G_WOB74756__46__1 [WOB74756.1] or G_WOB76158__46__1 [WOB76158.1] or G_WOB76733__46__1 [WOB76733.1] or G_WOB71255__46__1 [WOB71255.1] or G_WOB71648__46__1 [WOB71648.1] or G_WOB71700__46__1 [WOB71700.1].
- Hydroxypyruvate <-> 2-Hydroxy-3-oxopropanoate in the cytoplasm. Hydroxypyruvate isomerase (EC 5.3.1.22), encoded by G_WOB73489__46__1 [WOB73489.1] or G_WOB73489__46__1 [WOB73489.1].
- 2-hydroxycyclohepta-1,4,6-triene-1-carboxyl-CoA + H2O -> 2-hydroxycyclohepta-1,4,6-triene-1-carboxylate + CoA in the cytoplasm. 2-hydroxycyclohepta-1,4,6-triene-1-carboxyl-CoA thioesterase, encoded by G_WOB75425__46__1 [WOB75425.1].
- H+ + 3-Hydroxypropanal + NADPH <-> 1,3-Propanediol + NADP+ in the cytoplasm. 1,3-propanediol dehydrogenase, encoded by G_WOB72110__46__1 [WOB72110.1] or G_WOB72278__46__1 [WOB72278.1].
- D-Galactonate -> H2O + 2-Dehydro-3-deoxy-D-galactonate in the cytoplasm. Galactonate dehydratase (EC 4.2.1.140, 4.2.1.6), encoded by G_WOB73292__46__1 [WOB73292.1].
- ATP + 2-Dehydro-3-deoxy-D-galactonate -> H+ + ADP + 2-Dehydro-3-deoxy-D-galactonate 6-phosphate in the cytoplasm. 2-dehydro-3-deoxygalactonokinase (EC 2.7.1.58, 2.7.1.178), encoded by G_WOB73290__46__1 [WOB73290.1].
- 2 Deoxy D glucose 6 phosphate + H2O -> Phosphate + 2 Deoxy D glucose in the cytoplasm. 2 deoxyglucose 6 phosphatase (EC 3.1.3.68), encoded by G_WOB71080__46__1 [WOB71080.1].
- D-Erythrose 4-phosphate + H2O -> Phosphate + D-erythrose in the cytoplasm. Erythrose-4-phosphate phosphatase, encoded by G_WOB71080__46__1 [WOB71080.1].
- D-Ribulose 5-phosphate + H2O -> D-Ribulose + Phosphate in the cytoplasm. Ribulose-5-Phosphate Phosphatase, encoded by G_WOB71080__46__1 [WOB71080.1].
- D-Fructose 1-phosphate + H2O -> D-Fructose + Phosphate in the cytoplasm. D-fructose 1-phosphate phosphatase, encoded by G_WOB71080__46__1 [WOB71080.1].
- Sulpholactaldehyde + H+ + NADH -> NAD+ + 2,3-Dihydroxypropane-1-sulfonate in the cytoplasm. 3-sulfolactaldehyde reductase, encoded by G_WOB76459__46__1 [WOB76459.1].
- 3,4-dihydroxyphenylacetyl-CoA + H2O -> H+ + 3-4-Dihydroxyphenylacetate + CoA in the cytoplasm. Hydroxyphenylacetyl-CoA thioesterase, encoded by G_WOB75563__46__1 [WOB75563.1].
- Methylphosphonic acid + ATP -> ?-D-ribose-1-methylphosphonate-5-triphosphate + Adenine in the cytoplasm. ?-D-ribose 1-methylphosphonate 5-triphosphate synthase, encoded by G_WOB72571__46__1 [WOB72571.1].
- ?-D-ribose-1-methylphosphonate-5-triphosphate + H2O -> H+ + ?-D-ribose-1-methylphosphonate 5-phosphate + Diphosphate in the cytoplasm. RPnTP hydrolase, encoded by G_WOB72567__46__1 [WOB72567.1].
- ?-D-ribose-1-methylphosphonate 5-phosphate -> 5-phospho-?-D-ribose 1,2-cyclic phosphate + Methane in the cytoplasm. Carbon-phosphorous lyase, encoded by G_WOB72570__46__1 [WOB72570.1].
- L-rhamnonate <-> 2-dehydro-3-deoxy-L-rhamnonate + H2O in the cytoplasm. L-rhamnonate dehydratase, encoded by G_WOB72271__46__1 [WOB72271.1].
- H2O + UDP-D-glucuronate -> 2 H+ + D-Glucuronate 1-phosphate + UMP in the periplasm. UDP-D-glucuronate pyrophosphohydrolase (periplasm), encoded by G_WOB74207__46__1 [WOB74207.1].
- H2O + UDP-N-acetyl-D-galactosamine -> 2 H+ + N-Acetyl-D-galactosamine 1-phosphate + UMP in the periplasm. UDP-N-acetyl-D-galactosamine pyrophosphohydrolase (periplasm) (EC 3.6.1.45), encoded by G_WOB74207__46__1 [WOB74207.1].
- H2O + UDP-N-acetyl-D-glucosamine -> 2 H+ + N-Acetyl-D-glucosamine 1-phosphate + UMP in the periplasm. UDP-N-acetyl-D-glucosamine pyrophosphohydrolase (periplasm) (EC 3.6.1.45), encoded by G_WOB74207__46__1 [WOB74207.1].
- H2O + UDPgalactose -> Alpha-D-Galactose 1-phosphate + 2 H+ + UMP in the periplasm. UDPgalactose pyrophosphohydrolase (EC 3.6.1.45), encoded by G_WOB74207__46__1 [WOB74207.1].
- D-tartrate -> H2O + Oxaloacetate in the cytoplasm. D(-)-tartrate dehydratase (EC 4.2.1.81), encoded by G_WOB74861__46__1 [WOB74861.1].
- H+ + O2 + 3-(3-hydroxy-phenyl)propionate + NADH -> 3-(2,3-Dihydroxyphenyl)propanoate + NAD+ + H2O in the cytoplasm. 3-(3-hydroxy-phenyl)propionate hydroxylase (EC 1.14.13.127), encoded by G_WOB74841__46__1 [WOB74841.1].
- H+ + O2 + 3-hydroxycinnamic acid + NADH -> 2,3-dihydroxicinnamic acid + NAD+ + H2O in the cytoplasm. 3-hydroxycinnamate hydroxylase (EC 1.14.13.127), encoded by G_WOB74841__46__1 [WOB74841.1].
- NAD+ + 3-Hydroxypropanal + H2O -> 2 H+ + NADH + 3-Hydroxypropanoate in the cytoplasm. 3-Hydroxypropanal Dehydrogenase, encoded by G_WOB76012__46__1 [WOB76012.1].
- Phenylhydantoin + H2O -> Phenylureidoacetic acid in the cytoplasm. Phenylhydantoinase, encoded by G_WOB73119__46__1 [WOB73119.1].
- NAD+ + Phenylacetaldehyde + H2O <-> 2 H+ + Phenylacetic acid + NADH in the cytoplasm. Aldehyde dehydrogenase (phenylacetaldehyde, NAD) (EC 1.2.1.5, 1.2.1.39), encoded by G_WOB75824__46__1 [WOB75824.1].
- Phenylacetic acid + ATP + CoA -> Phenylacetyl-CoA + Diphosphate + AMP in the cytoplasm. Phenylacetate-CoA ligase (EC 6.2.1.30), encoded by G_WOB75564__46__1 [WOB75564.1].
- H+ + Phenylacetyl-CoA + O2 + NADPH -> NADP+ + H2O + Ring 1,2-epoxyphenylacetyl-CoA in the cytoplasm. Ring 1,2-phenylacetyl-CoA epoxidase (NADPH), encoded by G_WOB75556__46__1 [WOB75556.1].
- Ring 1,2-epoxyphenylacetyl-CoA <-> 2-oxepin-2(3H)-ylideneacetyl-CoA in the cytoplasm. Ring 1,2-epoxyphenylacetyl-CoA isomerase (oxepin-CoA forming), encoded by G_WOB75562__46__1 [WOB75562.1].
- NADP+ + 2 H2O + 2-oxepin-2(3H)-ylideneacetyl-CoA -> 2 H+ + 3-oxo-5,6-dehydrosuberyl-CoA + NADPH in the cytoplasm. Oxepin-CoA hydrolase/ 3-oxo-5,6-dehydrosuberyl-CoA semialdehyde dehydrogenase (NADP+), encoded by G_WOB72035__46__1 [WOB72035.1].
- 3-oxo-5,6-dehydrosuberyl-CoA + CoA -> Acetyl-CoA + 2,3-dehydroadipyl-CoA in the cytoplasm. 3-oxo-5,6-dehydrosuberyl-CoA thiolase (EC 2.3.1.223), encoded by G_WOB75562__46__1 [WOB75562.1] and G_WOB71549__46__1 [WOB71549.1].
- H2O + 2,3-dehydroadipyl-CoA <-> (3S)-3-Hydroxyadipyl-CoA in the cytoplasm. 2,3-dehydroadipyl-CoA hydratase (EC 4.2.1.17), encoded by G_WOB74316__46__1 [WOB74316.1] or G_WOB74317__46__1 [WOB74317.1] or G_WOB74534__46__1 [WOB74534.1] or G_WOB74860__46__1 [WOB74860.1] or G_WOB74875__46__1 [WOB74875.1] or G_WOB76199__46__1 [WOB76199.1] or G_WOB76749__46__1 [WOB76749.1] or G_WOB71153__46__1 [WOB71153.1] or G_WOB71297__46__1 [WOB71297.1] or G_WOB71442__46__1 [WOB71442.1] or G_WOB72063__46__1 [WOB72063.1] or G_WOB72080__46__1 [WOB72080.1] or G_WOB72525__46__1 [WOB72525.1].
- NAD+ + (3S)-3-Hydroxyadipyl-CoA <-> H+ + 3-Oxoadipyl-CoA + NADH in the cytoplasm. 3-hydroxyadipyl-CoA dehydrogenase (NAD+) (EC 1.1.1.35, 1.1.1.157), encoded by G_WOB71990__46__1 [WOB71990.1] or G_WOB73439__46__1 [WOB73439.1] or G_WOB74322__46__1 [WOB74322.1] or G_WOB76187__46__1 [WOB76187.1] or G_WOB72065__46__1 [WOB72065.1] or G_WOB72372__46__1 [WOB72372.1].
- Acetyl-CoA + Acetoacetate -> Acetate + Acetoacetyl-CoA in the cytoplasm. Acetyl-CoA:acetoacetyl-CoA transferase (EC 2.8.3.9, 2.8.3.8), encoded by G_WOB75406__46__1 [WOB75406.1] and G_WOB75407__46__1 [WOB75407.1].
- Acetyl-CoA + Butyrate (n-C4:0) -> Acetate + Butanoyl-CoA in the cytoplasm. Acetyl-CoA:butyrate-CoA transferase (EC 2.8.3.8), encoded by G_WOB75406__46__1 [WOB75406.1] and G_WOB75407__46__1 [WOB75407.1].
- Acetyl-CoA + Hexanoate (n-C6:0) -> Acetate + Hexanoyl-CoA (n-C6:0CoA) in the cytoplasm. Acetyl-CoA:hexanoate-CoA transferase (EC 2.8.3.8), encoded by G_WOB75406__46__1 [WOB75406.1] and G_WOB75407__46__1 [WOB75407.1].
- Acetyl-CoA + Maltose <-> Acetyl-maltose + CoA in the cytoplasm. Maltose O-acetyltransferase (EC 2.3.1.79), encoded by G_WOB76523__46__1 [WOB76523.1].
- Phenylacetyl-CoA + H2O -> H+ + Phenylacetic acid + CoA in the cytoplasm. Phenylacetyl-CoA thioesterase, encoded by G_WOB75563__46__1 [WOB75563.1].
- H+ + (S)-Methylmalonyl-CoA -> Propanoyl-CoA + CO2 in the cytoplasm. Methylmalonyl-CoA decarboxylase (EC 4.1.1.9, 4.1.1.41), encoded by G_WOB72327__46__1 [WOB72327.1].
- H2O + Maltotriose -> Maltose + D-Glucose in the cytoplasm. Maltodextrin glucosidase (maltotriose) (EC 3.2.1.20), encoded by G_WOB74811__46__1 [WOB74811.1].
- Maltose + Maltohexaose -> D-Glucose + Maltoheptaose in the cytoplasm. Amylomaltase (maltohexaose) (EC 2.4.1.25), encoded by G_WOB71948__46__1 [WOB71948.1].
- H2O + Maltoheptaose -> D-Glucose + Maltohexaose in the cytoplasm. Maltodextrin glucosidase (maltoheptaose) (EC 3.2.1.20), encoded by G_WOB74811__46__1 [WOB74811.1].
- Maltohexaose + H2O -> D-Glucose + Maltopentaose in the cytoplasm. Maltodextrin glucosidase (maltohexaose) (EC 3.2.1.20), encoded by G_WOB74811__46__1 [WOB74811.1].
- Maltopentaose + H2O -> D-Glucose + Maltotetraose in the cytoplasm. Maltodextrin glucosidase (maltopentaose) (EC 3.2.1.20, 3.2.1.74), encoded by G_WOB74811__46__1 [WOB74811.1].
- Maltose + Maltotetraose -> D-Glucose + Maltopentaose in the cytoplasm. Amylomaltase (maltotetraose) (EC 2.4.1.25), encoded by G_WOB71948__46__1 [WOB71948.1].
- Maltose + Maltopentaose -> D-Glucose + Maltohexaose in the cytoplasm. Amylomaltase (maltopentaose) (EC 2.4.1.25), encoded by G_WOB71948__46__1 [WOB71948.1].
- Maltose + Maltotriose -> D-Glucose + Maltotetraose in the cytoplasm. Amylomaltase (maltotriose) (EC 2.4.1.25), encoded by G_WOB71948__46__1 [WOB71948.1].
- H2O + UDPglucose -> 2 H+ + D-Glucose 1-phosphate + UMP in the periplasm. UDPglucose pyrophosphohydrolase (EC 3.6.1.8, 3.6.1.45, 3.6.1.9), encoded by G_WOB76425__46__1 [WOB76425.1].
- H+ + 2,5-diketo-D-gluconate + NADH -> NAD+ + 5-Dehydro-D-gluconate in the cytoplasm. 2,5-diketo-D-gluconate reductase (NADH), encoded by G_WOB71255__46__1 [WOB71255.1].
- D-Galactarate -> 5-Dehydro-4-deoxy-D-glucarate + H2O in the cytoplasm. Galactarate dehydratase (EC 4.2.1.42), encoded by G_WOB76890__46__1 [WOB76890.1].
- 5-Dehydro-4-deoxy-D-glucarate -> 2-Hydroxy-3-oxopropanoate + Pyruvate in the cytoplasm. 5-dehydro-4-deoxyglucarate aldolase (EC 4.1.2.20), encoded by G_WOB71643__46__1 [WOB71643.1].
- H+ + 2,5-diketo-D-gluconate + NADPH -> NADP+ + 5-Dehydro-D-gluconate in the cytoplasm. 2,5-diketo-D-gluconate reductase (NADPH) (EC 1.1.1.215), encoded by G_WOB71255__46__1 [WOB71255.1].
- NAD+ + Galactitol 1-phosphate <-> H+ + D-Tagatose 6-phosphate + NADH in the cytoplasm. Galactitol-1-phosphate dehydrogenase (EC 1.1.1.251), encoded by G_WOB74461__46__1 [WOB74461.1].
- D-Altronate -> 2-Dehydro-3-deoxy-D-gluconate + H2O in the cytoplasm. Altronate hydrolase (EC 4.2.1.7), encoded by G_WOB76890__46__1 [WOB76890.1].
- Gamma-glutamyl-gamma aminobutyric acid + H2O -> L-Glutamate + 4-Aminobutanoate in the cytoplasm. Gamma-glutamyl-gamma-aminobutyric acid hydrolase (EC 3.5.1.94), no gene assigned.
- ATP + L-Glutamate + Putrescine -> H+ + ADP + Phosphate + Gamma-glutamyl-putrescine in the cytoplasm. Gamma glutamyl putrescine synthase (EC 6.3.1.11), encoded by G_WOB73856__46__1 [WOB73856.1].
- O2 + Gamma-glutamyl-putrescine + H2O -> Ammonium + Hydrogen peroxide + Gamma-glutamyl-gamma-butyraldehyde in the cytoplasm. Gamma glutamyl putrescine oxidase, encoded by G_WOB72263__46__1 [WOB72263.1].
- NADP+ + H2O + Gamma-glutamyl-gamma-butyraldehyde <-> Gamma-glutamyl-gamma aminobutyric acid + 2 H+ + NADPH in the cytoplasm. Gamma-glutamyl-gamma aminobutyric acid dehydrogenase (EC 1.2.1.-), encoded by G_WOB72268__46__1 [WOB72268.1] or G_WOB74258__46__1 [WOB74258.1] or G_WOB74258__46__1 [WOB74258.1] or G_WOB74258__46__1 [WOB74258.1] or G_WOB75561__46__1 [WOB75561.1] or G_WOB76012__46__1 [WOB76012.1] or G_WOB73279__46__1 [WOB73279.1] or G_WOB73855__46__1 [WOB73855.1].

Genes: G_WOB76054__46__1, G_WOB72046__46__1, G_WOB74880__46__1, G_WOB74495__46__1, G_WOB71484__46__1, G_WOB72041__46__1, G_WOB73030__46__1, G_WOB73572__46__1, G_WOB72963__46__1, G_WOB76725__46__1, G_WOB73854__46__1, G_WOB71643__46__1, G_WOB74465__46__1, G_WOB72039__46__1, G_WOB73020__46__1, G_WOB73278__46__1, G_WOB73424__46__1, G_WOB72528__46__1, G_WOB71991__46__1, G_WOB75406__46__1, G_WOB75407__46__1, G_WOB72563__46__1, G_WOB74264__46__1, G_WOB73425__46__1, G_WOB73925__46__1, G_WOB74270__46__1, G_WOB74418__46__1, G_WOB74437__46__1, G_WOB74756__46__1, G_WOB76158__46__1, G_WOB76733__46__1, G_WOB71255__46__1, G_WOB71648__46__1, G_WOB71700__46__1, G_WOB72604__46__1, G_WOB72846__46__1, G_WOB76069__46__1, G_WOB75396__46__1, G_WOB75393__46__1, G_WOB75436__46__1, G_WOB73447__46__1, G_WOB70983__46__1, G_WOB72603__46__1, G_WOB72982__46__1, G_WOB74318__46__1, G_WOB73889__46__1, G_WOB72169__46__1, G_WOB72268__46__1, G_WOB74258__46__1, G_WOB75561__46__1, G_WOB76012__46__1, G_WOB73279__46__1, G_WOB73855__46__1, G_WOB75564__46__1, G_WOB75815__46__1, G_WOB74759__46__1, G_WOB75781__46__1, G_WOB74829__46__1, G_WOB74265__46__1, G_WOB75434__46__1, G_WOB75604__46__1, G_WOB76285__46__1, G_WOB72263__46__1, G_WOB73126__46__1, G_WOB74461__46__1, G_WOB76691__46__1, G_WOB77143__46__1, G_WOB76192__46__1, G_WOB72796__46__1, G_WOB74530__46__1, G_WOB75562__46__1, G_WOB72035__46__1, G_WOB74316__46__1, G_WOB74317__46__1, G_WOB74534__46__1, G_WOB74860__46__1, G_WOB74875__46__1, G_WOB76199__46__1, G_WOB76749__46__1, G_WOB71153__46__1, G_WOB71297__46__1, G_WOB71442__46__1, G_WOB72063__46__1, G_WOB72080__46__1, G_WOB72525__46__1, G_WOB74767__46__1, G_WOB72132__46__1, G_WOB75451__46__1, G_WOB73675__46__1, G_WOB73964__46__1, G_WOB76510__46__1, G_WOB71659__46__1, G_WOB75195__46__1, G_WOB75556__46__1, G_WOB71549__46__1, G_WOB71990__46__1, G_WOB73439__46__1, G_WOB74322__46__1, G_WOB76187__46__1, G_WOB72065__46__1, G_WOB72372__46__1, G_WOB74031__46__1, G_WOB74321__46__1, G_WOB75435__46__1, G_WOB76479__46__1, G_WOB75687__46__1, G_WOB75685__46__1, G_WOB75686__46__1, G_WOB75550__46__1, G_WOB75425__46__1, G_WOB73856__46__1, G_WOB73489__46__1, G_WOB72110__46__1, G_WOB72278__46__1, G_WOB73292__46__1, G_WOB73290__46__1, G_WOB73291__46__1, G_WOB72380__46__1, G_WOB71080__46__1, G_WOB71824__46__1, G_WOB71988__46__1, G_WOB76025__46__1, G_WOB76459__46__1, G_WOB74797__46__1, G_WOB75563__46__1, G_WOB72570__46__1, G_WOB72567__46__1, G_WOB72571__46__1, G_WOB73498__46__1, G_WOB72271__46__1, G_WOB74207__46__1, G_WOB74861__46__1, G_WOB72782__46__1, G_WOB76213__46__1, G_WOB74841__46__1, G_WOB73119__46__1, G_WOB75824__46__1, G_WOB72095__46__1, G_WOB71658__46__1, G_WOB72327__46__1, G_WOB74811__46__1, G_WOB76425__46__1, G_WOB74928__46__1, G_WOB76890__46__1, G_WOB74466__46__1, G_WOB72973__46__1, G_WOB76523__46__1, G_WOB71948__46__1, G_WOB73528__46__1